Fluorobenzoate degradation in Aeromonas schubertii
Subsystem of 652.6 (emmamglass/ProbioticsAndWomensHealth), a genome-scale metabolic model of Aeromonas schubertii. It holds 7 reactions and 2 genes.
The model file names no subsystems; reactions are grouped by the subsystem or pathway that their identifiers have in BiGG, VMH, KEGG or MetaCyc, so a group may be only a fragment of its pathway.
Gene identifiers with a prefix, such as xba:C7S18_18470, appear to be sequence matches in KEGG and can belong to other species.

reaction | equation | compartment | EC | gene rule | PMID
rxn07908_c: 5-fluoromuconolactone lactonohydrolase | 5-Fluoromuconolactone + H2O <-> F- + 2 H+ + Maleylacetate | cytosol | 3.1.1.45 | xba:C7S18_18470 | -
rxn07909_c: 4-fluoromuconolactone lactonohydrolase | 4-Fluoromuconolactone + H2O <-> 2 H+ + F- + Maleylacetate | cytosol | 3.1.1.45 | xba:C7S18_18470 | -
rxn07898_c: 4-fluorobenzoate,NADH:oxygen oxidoreductase (1,2-hydroxylating) | 4-Fluorobenzoate + NADH + O2 + H+ <-> 4-Fluorocyclohexadiene-cis,cis-1,2-diol-1-carboxylate + NAD | cytosol | 1.14.12.10 | mtea:DK419_08710 | -
rxn07889_c: 2-fluorobenzoate,NADH:oxygen oxidoreductase (1,2-hydroxylating) | 2-Fluorobenzoate + NADH + O2 + H+ <-> 2-Fluorocyclohexadiene-cis,cis-1,2-diol-1-carboxylate + NAD | cytosol | 1.14.12.10 | mtea:DK419_08710 | -
rxn07896_c: 3-fluorobenzoate,NADH:oxygen oxidoreductase (1,2-hydroxylating) | 3-Fluorobenzoate + NADH + O2 + H+ <-> 3-Fluorocyclohexadiene-cis,cis-1,2-diol-1-carboxylate + NAD | cytosol | 1.14.12.10 | mtea:DK419_08710 | -
rxn07890_c: 2-fluorobenzoate,NADH:oxygen oxidoreductase (1,2-hydroxylating) | NADH + O2 + H+ + 2-Fluorobenzoate <-> 6-Fluorocyclohexadiene-cis,cis-1,2-diol-1-carboxylate + NAD | cytosol | 1.14.12.10 | mtea:DK419_08710 | -
rxn07897_c: 3-fluorobenzoate,NADH:oxygen oxidoreductase (1,2-hydroxylating) | NADH + O2 + H+ + 3-Fluorobenzoate <-> 5-Fluorocyclohexadiene-cis,cis-1,2-diol-1-carboxylate + NAD | cytosol | 1.14.12.10 | mtea:DK419_08710 | -

Genes: xba:C7S18_18470, mtea:DK419_08710